A KEGG organism pathway
Organism: Wolbachia endosymbiont of Cimex lectularius (Prokaryotes > Bacteria > Alphaproteobacteria > Wolbachia)
Derived from the reference map by orthology, which does not show that the pathway is active here.

## Genes
- ribA (WCLE_00040): GTP cyclohydrolase II [K01497; EC 3.5.4.25]
- secA (WCLE_012300): preprotein translocase subunit SecA [K03070; EC 7.4.2.8]
- secB (WCLE_005070): preprotein translocase subunit SecB [K03071]
- secE (WCLE_009170): preprotein translocase subunit SecE [K03073]
- secG (WCLE_002530): preprotein translocase subunit SecG [K03075]
- secY (WCLE_002200): preprotein translocase subunit SecY [K03076]
- ffh (WCLE_006940): signal recognition particle GTPase [K03106; EC 3.6.5.4]
- ftsY (WCLE_007540): fused signal recognition particle receptor [K03110]
- yajC (WCLE_007380): preprotein translocase subunit YajC [K03210]
- yidC (WCLE_008010): YidC/Oxa1 family membrane protein insertase [K03217]
- ribD (WCLE_007190): riboflavin biosynthesis protein [K11752; EC 3.5.4.26, 1.1.1.193]

Name of this pathway: Quorum sensing - Wolbachia endosymbiont of Cimex lectularius
KEGG pathway wcl02024
Class: Cellular Processes > Cellular community - prokaryotes
